One subsystem of KBase model GCF_001548075.1, a genome-scale metabolic model of Rhodovulum sulfidophilum: 5 reactions and 15 genes.
The model file names no subsystems; reactions are grouped by the subsystem or pathway that their identifiers have in BiGG, VMH, KEGG or MetaCyc, so a group may be only a fragment of its pathway.

1. 3-Oxopropanoate:NAD+ oxidoreductase (decarboxylating, CoA-acetylating), EC 1.2.1.18, 1.2.1.27
   NAD + CoA + 3-Oxopropanoate <-> NADH + CO2 + Acetyl-CoA  (cytosol)
   Genes: NHU_RS11490

2. L-Alanine:3-oxopropanoate aminotransferase, EC 2.6.1.18
   L-Alanine + 3-Oxopropanoate <-> Pyruvate + beta-Alanine  (cytosol)
   Genes: NHU_RS17135 and NHU_RS14210

3. 3-aminopropanal:NAD+ oxidoreductase, EC 1.2.1.-, 1.2.1.19, 1.2.1.3
   NADH + 2 H+ + beta-Alanine <-> H2O + NAD + 3-Aminopropanal  (cytosol)
   Genes: NHU_RS14785 and NHU_RS15865 and NHU_RS07165 and NHU_RS12500 and NHU_RS02885 and NHU_RS15920

4. (R)-Pantoate:beta-alanine ligase (AMP-forming), EC 6.3.2.1
   ATP + beta-Alanine + Pantoate -> PPi + AMP + 2 H+ + PAN  (cytosol)
   Genes: NHU_RS15885

5. 3-Hydroxypropionyl-CoA hydro-lyase, EC 4.2.1.116, 4.2.1.17
   3-Hydroxypropanoyl-CoA <-> H2O + Acrylyl-CoA  (cytosol)
   Genes: NHU_RS14115 and NHU_RS17015 and NHU_RS11390 and NHU_RS11830 and NHU_RS15370

Genes: NHU_RS11490, NHU_RS17135, NHU_RS14210, NHU_RS14115, NHU_RS17015, NHU_RS11390, NHU_RS11830, NHU_RS15370, NHU_RS14785, NHU_RS15865, NHU_RS07165, NHU_RS12500, NHU_RS02885, NHU_RS15920, NHU_RS15885

Subsystem: beta-Alanine metabolism